# Metabolic pathways - Legionella pneumophila 2300/99 Alcoy (serogroup 1) (part 4 of 6)
KEGG pathway lpa01100
Organism: Legionella pneumophila 2300/99 Alcoy (serogroup 1) (Prokaryotes > Bacteria > other Gammaproteobacteria > Legionella)
The steps and any description are KEGG's general ones. This genome's genes are matched to them by orthology.

Arginine biosynthesis, glutamate => acetylcitrulline => arginine (module M00845, partly present)
Step 4: N-Acetyl-L-glutamate 5-semialdehyde <=> N-Acetylornithine. N-Acetylornithine + 2-Oxoglutarate <=> N-Acetyl-L-glutamate 5-semialdehyde + L-Glutamate (R02283, EC 2.6.1.11). Catalysed by acetylornithine/N-succinyldiaminopimelate aminotransferase: argD.
Step 5: N-Acetylornithine + Carbamoyl phosphate <=> N-Acetyl-L-citrulline. Reaction R07245. No gene is listed for this step.
Step 6: N-Acetyl-L-citrulline <=> L-Citrulline. N-Acetyl-L-citrulline + H2O <=> Acetate + L-Citrulline (R09107, EC 3.5.1.16). Catalysed by acetylornithine deacetylase: argE (lpa_01815).
Step 7: L-Citrulline + L-Aspartate <=> N-(L-Arginino)succinate. Reaction R01954 (argG), as in step 2 of module M00844.
Step 8: N-(L-Arginino)succinate <=> L-Arginine + Fumarate. Reaction R01086 (argH), as in step 3 of module M00844.

Adenine ribonucleotide degradation, AMP => Urate (module M00958, partly present)
Step 1: AMP <=> IMP. Reaction R00181. No gene is listed for this step.
Step 2: IMP <=> Inosine. IMP + H2O <=> Inosine + Orthophosphate (R01126, EC 3.1.3.5). Catalysed by 5'-nucleotidase: ushA (lpa_03910); 5'/3'-nucleotidase: surE (lpa_01914).
Step 3: From the substrate of step 1: AMP <=> Adenosine. AMP + H2O <=> Adenosine + Orthophosphate (R00183, EC 3.1.3.5). Catalysed by 5'-nucleotidase: ushA; 5'/3'-nucleotidase: surE.
Step 4: Adenosine <=> Inosine. Adenosine + H2O <=> Inosine + Ammonia (R01560, EC 3.5.4.4). Catalysed by adenosine deaminase: add (lpa_00753), add (lpa_00910); purine-nucleoside/S-methyl-5'-thioadenosine phosphorylase / adenosine deaminase: lpa_01965.
Step 5: Inosine <=> Hypoxanthine. Inosine + Orthophosphate <=> Hypoxanthine + alpha-D-Ribose 1-phosphate (R01863, EC 2.4.2.1). Catalysed by purine-nucleoside phosphorylase: xapA (lpa_02100); purine-nucleoside/S-methyl-5'-thioadenosine phosphorylase / adenosine deaminase: lpa_01965.
Step 6: Hypoxanthine <=> Xanthine. Reaction R01768 or R01769. No gene is listed for this step.
Step 7: Xanthine <=> Urate. Reaction R02103 or R02107. No gene is listed for this step.

GABA (gamma-Aminobutyrate) shunt (module M00027, partly present)
Step 1: L-Glutamate <=> 4-Aminobutanoate. Reaction R00261. No gene is listed for this step.
Step 2: 4-Aminobutanoate <=> Succinate semialdehyde. 4-Aminobutanoate + 2-Oxoglutarate <=> Succinate semialdehyde + L-Glutamate (R01648, EC 2.6.1.19). Catalysed by 4-aminobutyrate aminotransferase / (S)-3-amino-2-methylpropionate transaminase / 5-aminovalerate transaminase: gabT (lpa_00427).
Step 3: Succinate semialdehyde <=> Succinate. Succinate semialdehyde + NAD+ + H2O <=> Succinate + NADH + H+ (R00713, EC 1.2.1.16). Catalysed by succinate-semialdehyde dehydrogenase / glutarate-semialdehyde dehydrogenase: gabD (lpa_02300). Alternatively: Succinate semialdehyde + NADP+ + H2O <=> Succinate + NADPH + H+ (R00714, EC 1.2.1.16, 1.2.1.79). Catalysed by succinate-semialdehyde dehydrogenase / glutarate-semialdehyde dehydrogenase: gabD.

C1-unit interconversion, prokaryotes (module M00140, partly present)
Step 1: Tetrahydrofolate <=> 5,10-Methylenetetrahydrofolate. 5,10-Methylenetetrahydrofolate + Glycine + H2O <=> Tetrahydrofolate + L-Serine (R00945, EC 2.1.2.1). Catalysed by glycine hydroxymethyltransferase: glyA (lpa_01124).
Step 2: 5,10-Methylenetetrahydrofolate <=> 5,10-Methenyltetrahydrofolate. 5,10-Methylenetetrahydrofolate + NADP+ <=> 5,10-Methenyltetrahydrofolate + NADPH (R01220, EC 1.5.1.5). Catalysed by methylenetetrahydrofolate dehydrogenase (NADP+) / methenyltetrahydrofolate cyclohydrolase: folD (lpa_01931).
Step 3: 5,10-Methenyltetrahydrofolate <=> 10-Formyltetrahydrofolate. 5,10-Methenyltetrahydrofolate + H2O <=> 10-Formyltetrahydrofolate + H+ (R01655, EC 3.5.4.9). Catalysed by methylenetetrahydrofolate dehydrogenase (NADP+) / methenyltetrahydrofolate cyclohydrolase: folD.
Step 4: 10-Formyltetrahydrofolate <=> Tetrahydrofolate. Reaction R00943. No gene is listed for this step.

Pantothenate biosynthesis, valine/L-aspartate => pantothenate (module M00119, partly present)
Step 1: L-Valine <=> 3-Methyl-2-oxobutanoic acid. Reaction R01214. No gene is listed for this step.
Step 2: 3-Methyl-2-oxobutanoic acid <=> 2-Dehydropantoate. 5,10-Methylenetetrahydrofolate + 3-Methyl-2-oxobutanoic acid + H2O <=> Tetrahydrofolate + 2-Dehydropantoate (R01226, EC 2.1.2.11). Catalysed by 3-methyl-2-oxobutanoate hydroxymethyltransferase: panB (lpa_03893).
Step 3: 2-Dehydropantoate <=> (R)-Pantoate. Reaction R02472. No gene is listed for this step.
Step 4: New starting compound: L-Aspartate <=> beta-Alanine. L-Aspartate <=> beta-Alanine + CO2 (R00489, EC 4.1.1.11). Catalysed by aspartate 1-decarboxylase: panD (lpa_04285).
Step 5: (R)-Pantoate + beta-Alanine <=> Pantothenate. ATP + (R)-Pantoate + beta-Alanine <=> AMP + Diphosphate + Pantothenate (R02473, EC 6.3.2.1). Catalysed by pantoate--beta-alanine ligase: lpa_03894.

Arginine succinyltransferase pathway, arginine => glutamate (module M00879, partly present)
Step 1: L-Arginine <=> N2-Succinyl-L-arginine. Succinyl-CoA + L-Arginine <=> CoA + N2-Succinyl-L-arginine (R00832, EC 2.3.1.109). Catalysed by arginine N-succinyltransferase: astA (lpa_02460).
Step 2: N2-Succinyl-L-arginine <=> N2-Succinyl-L-ornithine. N2-Succinyl-L-arginine + 2 H2O <=> N2-Succinyl-L-ornithine + CO2 + 2 Ammonia (R04189, EC 3.5.3.23). Catalysed by succinylarginine dihydrolase: astB (lpa_02463).
Step 3: N2-Succinyl-L-ornithine <=> N-Succinyl-L-glutamate 5-semialdehyde. Reaction R04217. No gene is listed for this step.
Step 4: N-Succinyl-L-glutamate 5-semialdehyde <=> N-Succinyl-L-glutamate. N-Succinyl-L-glutamate 5-semialdehyde + NAD+ + H2O <=> N-Succinyl-L-glutamate + NADH + H+ (R05049, EC 1.2.1.71). Catalysed by succinylglutamic semialdehyde dehydrogenase: astD (lpa_02461).
Step 5: N-Succinyl-L-glutamate <=> L-Glutamate. Reaction R00411. No gene is listed for this step.

Guanine ribonucleotide degradation, GMP => Urate (module M00959, partly present)
Step 1: GMP <=> Guanosine. GMP + H2O <=> Guanosine + Orthophosphate (R01227, EC 3.1.3.5). Catalysed by 5'-nucleotidase: ushA; 5'/3'-nucleotidase: surE.
Step 2: Guanosine <=> Guanine. Guanosine + Orthophosphate <=> Guanine + alpha-D-Ribose 1-phosphate (R02147, EC 2.4.2.1). Catalysed by purine-nucleoside phosphorylase: xapA; purine-nucleoside/S-methyl-5'-thioadenosine phosphorylase / adenosine deaminase: lpa_01965.
Step 3: Guanine <=> Xanthine. Guanine + H2O <=> Xanthine + Ammonia (R01676, EC 3.5.4.3). Catalysed by guanine deaminase: lpa_02897.
Step 4: Xanthine <=> Urate. Reaction R02103 or R02107. No gene is listed for this step.

Thiamine salvage pathway, HMP/HET => TMP (module M00899, partly present)
Step 1: 5-(2-Hydroxyethyl)-4-methylthiazole <=> 4-Methyl-5-(2-phosphooxyethyl)thiazole. Reaction R04448. No gene is listed for this step.
Step 2: New starting compound: 4-Amino-5-hydroxymethyl-2-methylpyrimidine <=> 4-Amino-2-methyl-5-(phosphooxymethyl)pyrimidine. ATP + 4-Amino-5-hydroxymethyl-2-methylpyrimidine <=> ADP + 4-Amino-2-methyl-5-(phosphooxymethyl)pyrimidine (R03471, EC 2.7.1.49). Catalysed by hydroxymethylpyrimidine kinase / phosphomethylpyrimidine kinase / thiamine-phosphate diphosphorylase: thiD (lpa_02278).
Step 3: 4-Amino-2-methyl-5-(phosphooxymethyl)pyrimidine <=> 4-Amino-5-hydroxymethyl-2-methylpyrimidine diphosphate. ATP + 4-Amino-2-methyl-5-(phosphooxymethyl)pyrimidine <=> ADP + 4-Amino-5-hydroxymethyl-2-methylpyrimidine diphosphate (R04509, EC 2.7.4.7). Catalysed by hydroxymethylpyrimidine kinase / phosphomethylpyrimidine kinase / thiamine-phosphate diphosphorylase: thiD.
Step 4: 4-Amino-5-hydroxymethyl-2-methylpyrimidine diphosphate + 4-Methyl-5-(2-phosphooxyethyl)thiazole <=> Thiamin monophosphate. 4-Amino-5-hydroxymethyl-2-methylpyrimidine diphosphate + 4-Methyl-5-(2-phosphooxyethyl)thiazole <=> Diphosphate + Thiamin monophosphate (R03223, EC 2.5.1.3). Catalysed by hydroxymethylpyrimidine kinase / phosphomethylpyrimidine kinase / thiamine-phosphate diphosphorylase: thiD.

UDP-MurNAc biosynthesis, anhMurNAc => UDP-MurNAc (module M00996, partly present)
Step 1: 1,6-Anhydro-N-acetyl-beta-muramate <=> N-Acetylmuramic acid 6-phosphate. ATP + 1,6-Anhydro-N-acetyl-beta-muramate + H2O <=> ADP + N-Acetylmuramic acid 6-phosphate (R12755, EC 2.7.1.170). Catalysed by anhydro-N-acetylmuramic acid kinase: lpa_02062.
Step 2: N-Acetylmuramic acid 6-phosphate <=> N-Acetylmuramate. Reaction R11785. No gene is listed for this step.
Step 3: N-Acetylmuramate <=> N-Acetylmuramic acid alpha-1-phosphate. N-Acetylmuramate + ATP <=> N-Acetylmuramic acid alpha-1-phosphate + ADP (R11024, EC 2.7.1.221). Catalysed by N-acetylmuramate 1-kinase: lpa_00510.
Step 4: N-Acetylmuramic acid alpha-1-phosphate <=> UDP-N-acetylmuramate. N-Acetylmuramic acid alpha-1-phosphate + UTP <=> UDP-N-acetylmuramate + Diphosphate (R11025, EC 2.7.7.99). Catalysed by N-acetyl-alpha-D-muramate 1-phosphate uridylyltransferase: lpa_00509.

Methionine degradation (module M00035, partly present)
Step 1: L-Methionine <=> S-Adenosyl-L-methionine. Orthophosphate + Diphosphate + S-Adenosyl-L-methionine <=> ATP + L-Methionine + H2O (R00177, EC 2.5.1.6). Catalysed by S-adenosylmethionine synthetase: metK (lpa_02952).
Step 2: S-Adenosyl-L-methionine <=> S-Adenosyl-L-homocysteine. Reaction R04858. No gene is listed for this step.
Step 3: S-Adenosyl-L-homocysteine <=> L-Homocysteine. S-Adenosyl-L-homocysteine + H2O <=> Adenosine + L-Homocysteine (R00192, EC 3.13.2.1). Catalysed by adenosylhomocysteinase: sAM1 (lpa_02950), sAM1 (lpa_03113).
Step 4: L-Serine + L-Homocysteine <=> L-Cystathionine. Reaction R01290. No gene is listed for this step.

GDP-DDmanHep biosynthesis, sedoheptulose-7P => GDP-DDmanHep (module M01028, partly present)
Step 1: Sedoheptulose 7-phosphate <=> D-glycero-alpha-D-manno-Heptose 7-phosphate (R09769, EC 5.3.1.28). Catalysed by D-sedoheptulose 7-phosphate isomerase: gmhA (lpa_04384).
Step 2: D-glycero-alpha-D-manno-Heptose 7-phosphate <=> D-glycero-alpha-D-manno-Heptose 1,7-bisphosphate. Reaction R09770. No gene is listed for this step.
Step 3: D-glycero-alpha-D-manno-Heptose 1,7-bisphosphate <=> D-glycero-alpha-D-manno-Heptose 1-phosphate. D-glycero-alpha-D-manno-Heptose 1,7-bisphosphate + H2O <=> D-glycero-alpha-D-manno-Heptose 1-phosphate + Orthophosphate (R09771, EC 3.1.3.83). Catalysed by D-glycero-D-manno-heptose 1,7-bisphosphate phosphatase: gmhB (lpa_02656).
Step 4: D-glycero-alpha-D-manno-Heptose 1-phosphate <=> GDP-D-glycero-alpha-D-manno-heptose. Reaction R09772. No gene is listed for this step.

Further reactions
  3-Oxopropanoate <=> 3-Hydroxypropanoate. 3-Hydroxypropanoate + NADP+ <=> 3-Oxopropanoate + NADPH + H+ (R09289, EC 1.1.1.-). Catalysed by 3-hydroxy acid dehydrogenase / malonic semialdehyde reductase: lpa_00494.
  3-Hydroxypropionyl-CoA <=> Propenoyl-CoA. 3-Hydroxypropionyl-CoA <=> Propenoyl-CoA + H2O (R03045, EC 4.2.1.17). Catalysed by 3-hydroxyacyl-CoA dehydrogenase / enoyl-CoA hydratase / 3-hydroxybutyryl-CoA epimerase: yfcX.
  4-Hydroxy-2-oxopentanoate <=> Pyruvate + Acetaldehyde. Acetaldehyde + Pyruvate <=> 4-Hydroxy-2-oxopentanoate (R00750, EC 4.1.3.39). Catalysed by 4-hydroxy 2-oxovalerate aldolase: lpa_03915.
  3-Oxo-OPC8-CoA <=> OPC6-CoA. OPC6-CoA + Acetyl-CoA <=> CoA + 3-Oxo-OPC8-CoA (R07891, EC 2.3.1.16). Catalysed by acetyl-CoA acyltransferase: lpa_01997.
  3-Oxo-OPC6-CoA <=> OPC4-CoA. OPC4-CoA + Acetyl-CoA <=> CoA + 3-Oxo-OPC6-CoA (R07895, EC 2.3.1.16). Catalysed by acetyl-CoA acyltransferase: lpa_01997.
  3-Oxo-OPC4-CoA <=> (+)-7-Isojasmonic acid CoA. (+)-7-Isojasmonic acid CoA + Acetyl-CoA <=> CoA + 3-Oxo-OPC4-CoA (R07899, EC 2.3.1.16). Catalysed by acetyl-CoA acyltransferase: lpa_01997.
  Acetoacetyl-CoA <=> (R)-3-Hydroxybutanoyl-CoA. (R)-3-Hydroxybutanoyl-CoA + NADP+ <=> Acetoacetyl-CoA + NADPH + H+ (R01977, EC 1.1.1.36). Catalysed by acetoacetyl-CoA reductase: lpa_00885, lpa_00889, phaB (lpa_01645), lpa_03464.
  D-Erythrose 4-phosphate + Glycerone phosphate <=> Sedoheptulose 1,7-bisphosphate. Sedoheptulose 1,7-bisphosphate <=> Glycerone phosphate + D-Erythrose 4-phosphate (R01829, EC 4.1.2.13). Catalysed by fructose-bisphosphate aldolase, class I: lpa_00720.
  5'-Methylthioadenosine <=> S-Methyl-5-thio-D-ribose 1-phosphate. 5'-Methylthioadenosine + Orthophosphate <=> Adenine + S-Methyl-5-thio-D-ribose 1-phosphate (R01402, EC 2.4.2.28). Catalysed by purine-nucleoside/S-methyl-5'-thioadenosine phosphorylase / adenosine deaminase: lpa_01965.
  Uroporphyrinogen III <=> Precorrin 2. 2 S-Adenosyl-L-methionine + Uroporphyrinogen III <=> 2 S-Adenosyl-L-homocysteine + Precorrin 2 (R03194, EC 2.1.1.107). Catalysed by uroporphyrin-III C-methyltransferase: hemX (lpa_03994).
  trans-Anhydromevalonate 5-phosphate <=> Isopentenyl phosphate. trans-Anhydromevalonate 5-phosphate <=> Isopentenyl phosphate + CO2 (R12895, EC 4.1.1.126). Catalysed by flavin prenyltransferase: ubiX.
  5-Aminopentanoate <=> 5-Oxopentanoate. 5-Aminopentanoate + 2-Oxoglutarate <=> 5-Oxopentanoate + L-Glutamate (R02274, EC 2.6.1.48). Catalysed by 4-aminobutyrate aminotransferase / (S)-3-amino-2-methylpropionate transaminase / 5-aminovalerate transaminase: gabT.
  5-Oxopentanoate <=> Glutarate. 5-Oxopentanoate + NAD+ + H2O <=> Glutarate + NADH + H+ (R02401, EC 1.2.1.20). Catalysed by succinate-semialdehyde dehydrogenase / glutarate-semialdehyde dehydrogenase: gabD.
  Glutaryl-CoA <=> Crotonoyl-CoA. Glutaryl-CoA + Electron-transferring flavoprotein <=> Crotonoyl-CoA + Reduced electron-transferring flavoprotein + CO2 (R02488, EC 1.3.8.6). Catalysed by glutaryl-CoA dehydrogenase: lpa_03772.
  L-2-Aminoadipate 6-semialdehyde <=> L-2-Aminoadipate (R13037). Catalysed by L-aminoadipate-semialdehyde dehydrogenase: lpa_01995.
  2-Phosphoglycolate <=> Glycolate. 2-Phosphoglycolate + H2O <=> Glycolate + Orthophosphate (R01334, EC 3.1.3.18). Catalysed by phosphoglycolate phosphatase: lpa_03287.
  Uridine <=> alpha-D-Ribose 1-phosphate. Uridine + Orthophosphate <=> Uracil + alpha-D-Ribose 1-phosphate (R01876, EC 2.4.2.3). Catalysed by uridine phosphorylase: lpa_02079.
  1-Deoxy-D-xylulose 5-phosphate + Iminoglycine + Thiocarboxy-[sulfur-carrier protein] <=> 2-[(2R,5Z)-2-Carboxy-4-methylthiazol-5(2H)-ylidene]ethyl phosphate. 1-Deoxy-D-xylulose 5-phosphate + Iminoglycine + Thiocarboxy-[sulfur-carrier protein] <=> 2-[(2R,5Z)-2-Carboxy-4-methylthiazol-5(2H)-ylidene]ethyl phosphate + Sulfur-carrier protein + 2 H2O (R10247, EC 2.8.1.10). Catalysed by thiazole synthase: lpa_02277.
  4-Amino-5-hydroxymethyl-2-methylpyrimidine diphosphate + 2-(2-Carboxy-4-methylthiazol-5-yl)ethyl phosphate <=> Thiamin monophosphate. 4-Amino-5-hydroxymethyl-2-methylpyrimidine diphosphate + 2-(2-Carboxy-4-methylthiazol-5-yl)ethyl phosphate <=> Thiamin monophosphate + Diphosphate + CO2 (R10712, EC 2.5.1.3). Catalysed by hydroxymethylpyrimidine kinase / phosphomethylpyrimidine kinase / thiamine-phosphate diphosphorylase: thiD.
  Thiamin monophosphate <=> Thiamin diphosphate. ATP + Thiamin monophosphate <=> ADP + Thiamin diphosphate (R00617, EC 2.7.4.16). Catalysed by thiamine-monophosphate kinase: thiL (lpa_01128).
  Demethylmenaquinol <=> Menaquinol. Demethylmenaquinol + S-Adenosyl-L-methionine <=> Menaquinol + S-Adenosyl-L-homocysteine (R09736, EC 2.1.1.163). Catalysed by demethylmenaquinone methyltransferase / 2-methoxy-6-polyprenyl-1,4-benzoquinol methylase: ubiE.
  L-Cystathionine <=> L-Homocysteine. L-Cystathionine + H2O <=> L-Homocysteine + Ammonia + Pyruvate (R01286, EC 4.4.1.13). Catalysed by cysteine-S-conjugate beta-lyase: metC (lpa_01344).
  5-Carboxy-2-pentenoyl-CoA <=> (3S)-3-Hydroxyadipyl-CoA. 5-Carboxy-2-pentenoyl-CoA + H2O <=> (3S)-3-Hydroxyadipyl-CoA (R06942, EC 4.2.1.17). Catalysed by 3-hydroxyacyl-CoA dehydrogenase / enoyl-CoA hydratase / 3-hydroxybutyryl-CoA epimerase: yfcX.
  (3S)-3-Hydroxyadipyl-CoA <=> 3-Oxoadipyl-CoA. (3S)-3-Hydroxyadipyl-CoA + NAD+ <=> 3-Oxoadipyl-CoA + NADH + H+ (R06941, EC 1.1.1.157, 1.1.1.35). Catalysed by 3-hydroxybutyryl-CoA dehydrogenase: fadB (lpa_02825); 3-hydroxyacyl-CoA dehydrogenase / enoyl-CoA hydratase / 3-hydroxybutyryl-CoA epimerase: yfcX.
  3-Oxoadipyl-CoA <=> Succinyl-CoA. Succinyl-CoA + Acetyl-CoA <=> CoA + 3-Oxoadipyl-CoA (R00829, EC 2.3.1.16). Catalysed by acetyl-CoA acyltransferase: lpa_01997.
  Coproporphyrin III <=> Fe-coproporphyrin III. Fe-coproporphyrin III + 2 H+ <=> Coproporphyrin III + Fe2+ (R11329, EC 4.99.1.9). Catalysed by protoporphyrin/coproporphyrin ferrochelatase: hemH.
  L-Kynurenine <=> 3-Hydroxy-L-kynurenine. L-Kynurenine + Oxygen + NADPH + H+ <=> 3-Hydroxy-L-kynurenine + NADP+ + H2O (R01960, EC 1.14.13.9). Catalysed by kynurenine 3-monooxygenase: lpa_01349.
  Glycine <=> Iminoglycine. Glycine + Oxygen <=> Iminoglycine + Hydrogen peroxide (R07463, EC 1.4.3.19). Catalysed by glycine oxidase: lpa_02274.
  Oxaloacetate <=> L-Aspartate. L-Aspartate + 2-Oxoglutarate <=> Oxaloacetate + L-Glutamate (R00355, EC 2.6.1.1). Catalysed by aspartate aminotransferase: lpa_00114, aspB.
  Anthraniloyl-CoA <=> 2-Methylquinolin-4-ol. Anthraniloyl-CoA + 2 Malonyl-CoA <=> 2-Methylquinolin-4-ol + 3 CO2 + 3 CoA (R12049, EC 2.3.1.-). Catalysed by acyl carrier protein: acpP (lpa_02053), acpP (lpa_03211).
  Indoleglycerol phosphate <=> Indole. Indoleglycerol phosphate <=> Indole + D-Glyceraldehyde 3-phosphate (R02340, EC 4.2.1.20). Catalysed by tryptophan synthase alpha chain: trpA; tryptophan synthase beta chain: trpB.
  Nitric oxide <=> Nitrous oxide. 2 Nitric oxide + 2 Ferrocytochrome c + 2 H+ <=> Nitrous oxide + 2 Ferricytochrome c + H2O (R00294, EC 1.7.2.5). Catalysed by nitric oxide reductase subunit B: norB (lpa_03215).
  Acetate <=> Acetyl-CoA. ATP + Acetate + CoA <=> AMP + Diphosphate + Acetyl-CoA (R00235, EC 6.2.1.1). Catalysed by acetyl-CoA synthetase: acs (lpa_00186).
  Prephenate <=> 3-[(4R)-4-Hydroxycyclohexa-1,5-dien-1-yl]-2-oxopropanoate. Prephenate <=> 3-[(4R)-4-Hydroxycyclohexa-1,5-dien-1-yl]-2-oxopropanoate + CO2 (R10934, EC 4.1.1.100). Catalysed by prephenate decarboxylase: lpa_03409.
  3-[(4R)-4-Hydroxycyclohexa-1,5-dien-1-yl]-2-oxopropanoate <=> 3-[(1E,4R)-4-Hydroxycyclohex-2-en-1-ylidene]-2-oxopropanoate (R11065, EC 5.3.3.19). Catalysed by 3-[(4R)-4-hydroxycyclohexa-1,5-dien-1-yl]-2-oxopropanoate isomerase: lpa_03408.
  L-Dihydroanticapsin <=> L-Anticapsin. L-Dihydroanticapsin + NAD+ <=> L-Anticapsin + NADH + H+ (R10917, EC 1.1.1.385). Catalysed by dihydroanticapsin dehydrogenase: phaB (lpa_03406).
  Thiamin monophosphate <=> Thiamine. Thiamin monophosphate + H2O <=> Thiamine + Orthophosphate (R02135, EC 3.1.3.100). Catalysed by ribosome biogenesis GTPase / thiamine phosphate phosphatase: lpa_04003.
  Thiamine <=> Thiamin diphosphate. ATP + Thiamine <=> AMP + Thiamin diphosphate (R00619, EC 2.7.6.2). Catalysed by thiamine pyrophosphokinase: lpa_03642.
  Pyridoxal phosphate <=> 4-Amino-2-methyl-5-(phosphooxymethyl)pyrimidine. Pyridoxal phosphate + L-Histidine <=> 4-Amino-2-methyl-5-(phosphooxymethyl)pyrimidine (R10686). Catalysed by pyrimidine precursor biosynthesis enzyme: lpa_02272.
  7,8-Dihydroneopterin 3'-triphosphate <=> 6-Pyruvoyltetrahydropterin. 7,8-Dihydroneopterin 3'-triphosphate <=> 6-Pyruvoyltetrahydropterin + Triphosphate (R04286, EC 4.2.3.12). Catalysed by 6-pyruvoyltetrahydropterin/6-carboxytetrahydropterin synthase: lpa_04166.
  Ammonia <=> L-Glutamine. ATP + L-Glutamate + Ammonia <=> ADP + Orthophosphate + L-Glutamine (R00253, EC 6.3.1.2). Catalysed by glutamine synthetase: glnA (lpa_02011), lpa_03243.
  (2R)-3-Sulfolactate <=> 3-Sulfopyruvate. (2R)-3-Sulfolactate + NAD+ <=> 3-Sulfopyruvate + NADH + H+ (R07136, EC 1.1.1.37). Catalysed by malate dehydrogenase: mdh.
  N-Acetylornithine <=> L-Ornithine. N-Acetylornithine + H2O <=> Acetate + L-Ornithine (R00669, EC 3.5.1.16). Catalysed by acetylornithine deacetylase: argE.
  Sedoheptulose 7-phosphate <=> D-glycero-beta-D-manno-Heptose 7-phosphate (R05645, EC 5.3.1.28). Catalysed by D-sedoheptulose 7-phosphate isomerase: gmhA.
  D-glycero-beta-D-manno-Heptose 1,7-bisphosphate <=> D-glycero-beta-D-manno-Heptose 1-phosphate. D-glycero-beta-D-manno-Heptose 1,7-bisphosphate + H2O <=> D-glycero-beta-D-manno-Heptose 1-phosphate + Orthophosphate (R05647, EC 3.1.3.82). Catalysed by D-glycero-D-manno-heptose 1,7-bisphosphate phosphatase: gmhB.
  3-Oxopropanoate <=> Acetyl-CoA. 3-Oxopropanoate + CoA + NAD+ <=> Acetyl-CoA + CO2 + NADH + H+ (R00705, EC 1.2.1.18, 1.2.1.27). Catalysed by malonate-semialdehyde dehydrogenase (acetylating) / methylmalonate-semialdehyde dehydrogenase: lpa_00191.
  3-Oxopropanoate <=> Acetyl-CoA. 3-Oxopropanoate + CoA + NADP+ <=> Acetyl-CoA + CO2 + NADPH + H+ (R00706, EC 1.2.1.18). Catalysed by malonate-semialdehyde dehydrogenase (acetylating) / methylmalonate-semialdehyde dehydrogenase: lpa_00191.
  O-Phospho-L-homoserine <=> L-Threonine. O-Phospho-L-homoserine + H2O <=> L-Threonine + Orthophosphate (R01466, EC 4.2.3.1). Catalysed by threonine synthase: thrC (lpa_02372).
  L-Serine <=> Pyruvate. L-Serine <=> Pyruvate + Ammonia (R00220, EC 4.3.1.17). Catalysed by L-serine dehydratase: sdhL (lpa_01207).
  8-Amino-7-(carboxyamino)nonanoate <=> Dethiobiotin. 8-Amino-7-(carboxyamino)nonanoate + ATP <=> Dethiobiotin + ADP + Orthophosphate (R12934, EC 6.3.3.3). Catalysed by dethiobiotin synthetase: bioD.
  CDP-4-dehydro-6-deoxy-D-glucose <=> CDP-4-dehydro-3,6-dideoxy-D-glucose. CDP-4-dehydro-3,6-dideoxy-D-glucose + NAD+ + H2O <=> CDP-4-dehydro-6-deoxy-D-glucose + NADH + H+ (R03391, EC 1.17.1.1). Catalysed by CDP-4-dehydro-6-deoxyglucose reductase, E3: lpa_04289.
  CDP-4-dehydro-6-deoxy-D-glucose <=> CDP-4-dehydro-3,6-dideoxy-D-glucose. CDP-4-dehydro-3,6-dideoxy-D-glucose + NADP+ + H2O <=> CDP-4-dehydro-6-deoxy-D-glucose + NADPH + H+ (R03392, EC 1.17.1.1). Catalysed by CDP-4-dehydro-6-deoxyglucose reductase, E3: lpa_04289.
  UDP-2-acetamido-2-deoxy-alpha-D-ribo-hex-3-uluronate <=> UDP-2-acetamido-3-amino-2,3-dideoxy-alpha-D-glucuronate. UDP-2-acetamido-2-deoxy-alpha-D-ribo-hex-3-uluronate + L-Glutamate <=> UDP-2-acetamido-3-amino-2,3-dideoxy-alpha-D-glucuronate + 2-Oxoglutarate (R10141, EC 2.6.1.98). Catalysed by UDP-2-acetamido-2-deoxy-ribo-hexuluronate aminotransferase: lpa_02088.
  1D-myo-Inositol 3-phosphate <=> myo-Inositol. 1D-myo-Inositol 3-phosphate + H2O <=> myo-Inositol + Orthophosphate (R01187, EC 3.1.3.25). Catalysed by myo-inositol-1(or 4)-monophosphatase: suhB (lpa_02534).
  L-Arginine <=> Agmatine. L-Arginine <=> Agmatine + CO2 (R00566, EC 4.1.1.19). Catalysed by arginine decarboxylase: speA (lpa_00006).
  (S)-Malate <=> Pyruvate + CO2. (S)-Malate + NADP+ <=> Pyruvate + CO2 + NADPH + H+ (R00216, EC 1.1.1.40). Catalysed by malate dehydrogenase (oxaloacetate-decarboxylating)(NADP+): sfcA (lpa_01017).
  1-Acyl-sn-glycerol 3-phosphate <=> Phosphatidate. Phosphatidate + CoA <=> 1-Acyl-sn-glycerol 3-phosphate + Acyl-CoA (R02241, EC 2.3.1.51). Catalysed by 1-acyl-sn-glycerol-3-phosphate acyltransferase: acd (lpa_00869), lpa_00934.
  (S)-1-Pyrroline-5-carboxylate <=> L-Proline. L-Proline + NAD+ <=> (S)-1-Pyrroline-5-carboxylate + NADH + H+ (R01248, EC 1.5.1.2). Catalysed by pyrroline-5-carboxylate reductase: proC.
  3-Phosphonooxypyruvate <=> O-Phospho-L-serine. O-Phospho-L-serine + 2-Oxoglutarate <=> 3-Phosphonooxypyruvate + L-Glutamate (R04173, EC 2.6.1.52). Catalysed by phosphoserine aminotransferase: serC.
  Prephenate <=> Phenylpyruvate. Prephenate <=> Phenylpyruvate + H2O + CO2 (R01373, EC 4.2.1.51). Catalysed by prephenate dehydratase: pheA (lpa_03696).
  Phenylpyruvate <=> L-Phenylalanine. L-Phenylalanine + 2-Oxoglutarate <=> Phenylpyruvate + L-Glutamate (R00694, EC 2.6.1.1, 2.6.1.9). Catalysed by aspartate aminotransferase: lpa_00114, aspB; histidinol-phosphate aminotransferase: hisC.
  alpha-D-Glucose 6-phosphate <=> D-Glucose 1-phosphate. D-Glucose 1-phosphate <=> alpha-D-Glucose 6-phosphate (R00959, EC 5.4.2.2). Catalysed by phosphomannomutase / phosphoglucomutase: manB.
  N5-Citryl-D-ornithine + Citrate <=> Staphyloferrin A. N5-Citryl-D-ornithine + Citrate + ATP <=> Staphyloferrin A + AMP + Diphosphate (R12354, EC 6.3.2.57). Catalysed by staphyloferrin A synthase: lpa_01955.
  L-Arogenate <=> L-Phenylalanine. L-Arogenate <=> L-Phenylalanine + H2O + CO2 (R00691, EC 4.2.1.51). Catalysed by prephenate dehydratase: pheA.
  O-Acetyl-L-serine + Hydrogen sulfide <=> L-Cysteine. O-Acetyl-L-serine + Hydrogen sulfide <=> L-Cysteine + Acetate (R00897, EC 2.5.1.47). Catalysed by cysteine synthase: lpa_04326.
  Sphingosine 1-phosphate <=> Ethanolamine phosphate. Sphingosine 1-phosphate <=> Ethanolamine phosphate + Hexadecenal (R06516, EC 4.1.2.27). Catalysed by sphinganine-1-phosphate aldolase: lpa_03118.
  Betaine aldehyde <=> Betaine. Betaine aldehyde + NAD+ + H2O <=> Betaine + NADH + 2 H+ (R02565, EC 1.2.1.8). Catalysed by betaine-aldehyde dehydrogenase: lpa_00426.
  Betaine aldehyde <=> Betaine. Betaine aldehyde + NADP+ + H2O <=> Betaine + NADPH + 2 H+ (R02566, EC 1.2.1.8). Catalysed by betaine-aldehyde dehydrogenase: lpa_00426.
  D-Glucose 1-phosphate <=> D-Glucose 6-phosphate (R08639, EC 5.4.2.2). Catalysed by phosphomannomutase / phosphoglucomutase: manB.
  Hexadecanoic acid <=> Palmitoyl-CoA. ATP + Hexadecanoic acid + CoA <=> AMP + Palmitoyl-CoA + Diphosphate (R01280, EC 6.2.1.3). Catalysed by long-chain-fatty-acid---CoA ligase: fAA1 (lpa_01438), lpa_02256, lpa_03204.
  Ubiquinone + NADH + H+ => Ubiquinol + NAD+. Ubiquinone + NADH + H+ + 4 H+ <=> Ubiquinol + NAD+ + 4 H+ (R11945, EC 7.1.1.2). Catalysed by NADH-quinone oxidoreductase subunit A: nuoA (lpa_04060); NADH-quinone oxidoreductase subunit B: nuoB (lpa_04058); NADH-quinone oxidoreductase subunit C: nuoC (lpa_04057); NADH-quinone oxidoreductase subunit D: nuoD (lpa_04056); NADH-quinone oxidoreductase subunit E: lpa_04055; NADH-quinone oxidoreductase subunit F: nuoF (lpa_04053); NADH-quinone oxidoreductase subunit G: nuoG (lpa_04052); NADH-quinone oxidoreductase subunit H: nuoH (lpa_04051); NADH-quinone oxidoreductase subunit I: nuoI (lpa_04050); NADH-quinone oxidoreductase subunit J: lpa_04049; NADH-quinone oxidoreductase subunit K: nuoK (lpa_04048); NADH-quinone oxidoreductase subunit L: nuoL (lpa_04047); NADH-quinone oxidoreductase subunit M: nuoM (lpa_04046); NADH-quinone oxidoreductase subunit N: nuoN (lpa_04044).
  D-Ribose 5-phosphate <=> 5-Phospho-alpha-D-ribose 1-diphosphate. ATP + D-Ribose 5-phosphate <=> AMP + 5-Phospho-alpha-D-ribose 1-diphosphate (R01049, EC 2.7.6.1). Catalysed by ribose-phosphate pyrophosphokinase: prsA (lpa_00861), lpa_01559.
  2-Oxoadipate <=> Glutaryl-CoA. 2-Oxoadipate + CoA + NAD+ <=> Glutaryl-CoA + CO2 + NADH + H+ (R01933, EC 1.2.1.-). Catalysed by dihydrolipoyl dehydrogenase: lpdA; 2-oxoglutarate dehydrogenase E2 component (dihydrolipoamide succinyltransferase): lpa_00851.
  Malonyl-[acyl-carrier protein] + Hexadecanoyl-[acp] <=> 3-Oxostearoyl-[acp]. Hexadecanoyl-[acp] + Malonyl-[acyl-carrier protein] <=> 3-Oxostearoyl-[acp] + Acyl-carrier protein + CO2 (R07762, EC 2.3.1.179, 2.3.1.41). Catalysed by 3-oxoacyl-[acyl-carrier-protein] synthase I: fabFc, fabFn; 3-oxoacyl-[acyl-carrier-protein] synthase II: fabB, lpa_02821.
  3-Oxostearoyl-[acp] <=> (3R)-3-Hydroxyoctadecanoyl-[acyl-carrier protein]. 3-Oxostearoyl-[acp] + NADPH + H+ <=> (3R)-3-Hydroxyoctadecanoyl-[acyl-carrier protein] + NADP+ (R07763, EC 1.1.1.100). Catalysed by 3-oxoacyl-[acyl-carrier protein] reductase: lpa_02052, lpa_03207.
  (3R)-3-Hydroxyoctadecanoyl-[acyl-carrier protein] <=> (2E)-Octadecenoyl-[acp]. (3R)-3-Hydroxyoctadecanoyl-[acyl-carrier protein] <=> (2E)-Octadecenoyl-[acp] + H2O (R07764, EC 2.3.1.-, 4.2.1.-). Catalysed by 3-hydroxyacyl-[acyl-carrier-protein] dehydratase: lpa_00768.
  (2E)-Octadecenoyl-[acp] <=> Octadecanoyl-[acyl-carrier protein]. (2E)-Octadecenoyl-[acp] + NADH + H+ <=> Octadecanoyl-[acyl-carrier protein] + NAD+ (R07765, EC 1.3.1.9). Catalysed by enoyl-[acyl-carrier protein] reductase I: fabI.
  Retinol <=> Retinal. Retinol + NAD+ <=> Retinal + NADH + H+ (R02124, EC 1.1.1.1). Catalysed by alcohol dehydrogenase, propanol-preferring: adhP (lpa_03633).
  CoA <=> Acyl-carrier protein. CoA + Apo-[acyl-carrier protein] <=> Adenosine 3',5'-bisphosphate + Acyl-carrier protein (R01625, EC 2.7.8.-). Catalysed by 4'-phosphopantetheinyl transferase: lpa_01198.
  Acetoacetyl-CoA <=> Acetoacetate. ATP + Acetoacetate + CoA <=> AMP + Diphosphate + Acetoacetyl-CoA (R01357, EC 6.2.1.16). Catalysed by acetoacetyl-CoA synthetase: acs (lpa_02645).
  Acetoacetyl-CoA <=> (S)-3-Hydroxybutanoyl-CoA. (S)-3-Hydroxybutanoyl-CoA + NADP+ <=> Acetoacetyl-CoA + NADPH + H+ (R01976, EC 1.1.1.157). Catalysed by 3-hydroxybutyryl-CoA dehydrogenase: fadB.
  (S)-3-Hydroxybutanoyl-CoA <=> (R)-3-Hydroxybutanoyl-CoA (R03276, EC 5.1.2.3). Catalysed by 3-hydroxyacyl-CoA dehydrogenase / enoyl-CoA hydratase / 3-hydroxybutyryl-CoA epimerase: yfcX.
  (R)-3-Hydroxybutanoyl-CoA <=> Poly-beta-hydroxybutyrate. n (R)-3-Hydroxybutanoyl-CoA <=> Poly-beta-hydroxybutyrate + n CoA (R04254, EC 2.3.1.304). Catalysed by poly[(R)-3-hydroxyalkanoate] polymerase subunit PhaC: lpa_00942, phaC (lpa_01643), lpa_02999, phaC (lpa_03254).
  3-Oxopropanoate <=> beta-Alanine. beta-Alanine + 2-Oxoglutarate <=> 3-Oxopropanoate + L-Glutamate (R00908, EC 2.6.1.19). Catalysed by 4-aminobutyrate aminotransferase / (S)-3-amino-2-methylpropionate transaminase / 5-aminovalerate transaminase: gabT.
  Propanoyl-CoA <=> Propanoyl phosphate. Propanoyl-CoA + Orthophosphate <=> Propanoyl phosphate + CoA (R00921, EC 2.3.1.8). Catalysed by phosphate acetyltransferase: pta.
  Propanoyl-CoA <=> 2-Methylacetoacetyl-CoA. Propanoyl-CoA + Acetyl-CoA <=> CoA + 2-Methylacetoacetyl-CoA (R00927, EC 2.3.1.16). Catalysed by acetyl-CoA acyltransferase: lpa_01997.
  Propanoyl-CoA <=> Enzyme N6-(S-propyldihydrolipoyl)lysine. Propanoyl-CoA + Enzyme N6-(dihydrolipoyl)lysine <=> CoA + Enzyme N6-(S-propyldihydrolipoyl)lysine (R10998, EC 2.3.1.168). Catalysed by 2-oxoisovalerate dehydrogenase E2 component (dihydrolipoyl transacylase): odp2.
  2,5-Dichloro-4-oxohex-2-enedioate <=> 2,5-Dichloro-carboxymethylenebut-2-en-4-olide. 2,5-Dichloro-carboxymethylenebut-2-en-4-olide + H2O <=> 2,5-Dichloro-4-oxohex-2-enedioate (R06835, EC 3.1.1.45). Catalysed by carboxymethylenebutenolidase: lpa_02362.
  L-Glutamate <=> L-Glutamine. L-Glutamine + H2O <=> L-Glutamate + Ammonia (R00256, EC 3.5.1.2, 6.3.5.5). Catalysed by glutaminase: lpa_00431; carbamoyl-phosphate synthase large subunit: carB; carbamoyl-phosphate synthase small subunit: carA; phosphoribosylformylglycinamidine synthase subunit PurQ / glutaminase: purL.
  L-Glutamate <=> D-Glutamate (R00260, EC 5.1.1.3). Catalysed by glutamate racemase: murI (lpa_03311).
  L-Glutamate <=> (S)-1-Pyrroline-5-carboxylate. (S)-1-Pyrroline-5-carboxylate + NAD+ + 2 H2O <=> L-Glutamate + NADH + H+ (R00707, EC 1.2.1.88). Catalysed by RHH-type transcriptional regulator, proline utilization regulon repressor / proline dehydrogenase / delta 1-pyrroline-5-carboxylate dehydrogenase: putA.
  2-Oxoglutarate <=> L-Glutamate. L-Glutamate + NAD+ + H2O <=> 2-Oxoglutarate + Ammonia + NADH + H+ (R00243, EC 1.4.1.2). Catalysed by glutamate dehydrogenase: lpa_00434, lpa_02298.
